Path2Models BMID000000142810: D-Glutamine and D-glutamate metabolism
Organism: Thermus thermophilus (strain SG0.5JP17-16)
6 reactions and 8 genes.
The model assigns no subsystems; reactions are grouped by the KEGG pathway of their KEGG reaction, so a group may be only a fragment of its pathway. Arrows are two-way because the pipeline did not curate directions.

1. UDP-N-acetylmuramoyl-L-alanine:D-glutamate ligase(ADP-forming), EC 6.3.2.9
   H(+) + ADP + phosphate + UDP-N-acetylmuramoyl-L-alanyl-D-glutamate(4-) <=> UDP-N-acetylmuramoyl-L-alaninate(3-) + ATP + D-glutamate  (intracellular)
   Genes: Ththe16_1092

2. glutamate racemase, EC 5.1.1.3
   L-glutamate <=> D-glutamate  (intracellular)
   Genes: Ththe16_1663

3. UDP-N-acetylmuramate:L-alanine ligase (ADP-forming), EC 6.3.2.8
   H(+) + UDP-N-acetylmuramoyl-L-alaninate(3-) + ADP + phosphate <=> ATP + L-alanine zwitterion + UDP-N-acetyl-alpha-D-muramate  (intracellular)
   Genes: Ththe16_1095

4. L-Glutamine amidohydrolase, EC 1.4.1.13, 1.4.7.1, 3.5.1.2, 3.5.1.38, 4.3.3.6, 6.3.5.4, 6.3.5.5
   H2O + L-glutamine zwitterion <=> NH4(+) + L-glutamate  (intracellular)
   Genes: Ththe16_1341

5. L-glutamate:NAD+ oxidoreductase (deaminating), EC 1.4.1.2, 1.4.1.3, 1.4.1.4
   H2O + NAD(+) + L-glutamate <=> H(+) + NADH(2-) + NH4(+) + 2-oxoglutarate  (intracellular)
   Genes: Ththe16_1594 or Ththe16_1595 or Ththe16_0341 or Ththe16_1480

6. L-Glutamate:NADP+ oxidoreductase (deaminating), EC 1.4.1.13, 1.4.1.2, 1.4.1.3, 1.4.1.4
   H2O + NADP(+) + L-glutamate <=> H(+) + NH4(+) + 2-oxoglutarate + NADPH  (intracellular)
   Genes: Ththe16_1594 or Ththe16_1595 or Ththe16_0341 or Ththe16_1480